Sulfur relay system - Chlamydia trachomatis L1/1322/p2
KEGG pathway ctrp04122
Organism: Chlamydia trachomatis L1/1322/p2 (Prokaryotes > Bacteria > Chlamydiota > Chlamydia)
Projected from a reference pathway through KEGG orthologs, so not all of it need apply to this organism.
Class: Genetic Information Processing > Folding, sorting and degradation

## Genes
- L11322_00264: cysteine desulfurase [K04487; EC 2.8.1.7]
- L11322_00762: cysteine desulfurase [K04487; EC 2.8.1.7]
- L11322_00293: tRNA-specific 2-thiouridylase MnmA [K00566; EC 2.8.1.13]
